Skeletal Muscle ['T1(81405)'] (ACabbia/tissueModels-distance): Pyrimidine synthesis
Organism: an organism or community that the file does not name
7 reactions and 6 genes.
The model file names no subsystems; reactions are grouped by the subsystem or pathway that their identifiers have in BiGG, VMH, KEGG or MetaCyc, so a group may be only a fragment of its pathway.

1. RE0452 (RE0452M)
   dATP(4-) + dTMP(2-) ⇌ dADP(3-) + dTDP(3-)  (mitochondrion)

2. RE0453 (RE0453M)
   dATP(4-) + dTDP(3-) ⇌ dADP(3-) + dTTP(4-)  (mitochondrion)
   Genes: HGNC:7852

3. RE0453 (RE0453N)
   dATP(4-) + dTDP(3-) ⇌ dADP(3-) + dTTP(4-)  (nucleus)
   Genes: HGNC:7849 or HGNC:7850

4. RE0456 (RE0456N)
   thioredoxin + UTP(4-) ⇌ dUTP + water + thioredoxin disulfide  (nucleus)
   Genes: HGNC:17296

5. RE1530 (RE1530C)
   dGTP + 2'-deoxyuridine ⇌ dGDP(2-) + dUMP(2-) + proton  (cytoplasm)

6. RE1530 (RE1530M)
   dGTP + 2'-deoxyuridine ⇌ dGDP(2-) + dUMP(2-) + proton  (mitochondrion)
   Genes: HGNC:11831

7. RE2954 (RE2954C)
   dTDP(3-) + proton + phosphoenolpyruvate ⇌ dTTP(4-) + pyruvate  (cytoplasm)
   Genes: HGNC:9021